One subsystem of SRR9275132.asm1 (Gibbons-Lab/2021_microbiome_course_data), a genome-scale metabolic model of an organism or community that the file does not name: 7 reactions and 1 gene.
The model file names no subsystems; reactions are grouped by the subsystem or pathway that their identifiers have in BiGG, VMH, KEGG or MetaCyc, so a group may be only a fragment of its pathway.

reaction | equation | compartment | EC | gene rule | PMID
Hydrolysis of galactomannan | Galactomannan(n=4 repeat units mannose, alpha-1,4 man) + 3 H2O => D-Galactose + 3 D-Mannose | cytosol | - | k141_284_102 | -
Hydrolysis of galactomannan | Galactomannan(n=6 repeat units mannose, alpha-1,4 man) + 5 H2O => 2 D-Galactose + 4 D-Mannose | cytosol | - | k141_284_102 | -
Hydrolysis of glucomannan | Glucomannan (n=4 repeat units, glc beta-1,4 man) + 3 H2O => D-Glucose + 3 D-Mannose | cytosol | - | k141_284_102 | -
Hydrolysis of glucomannan | Glucomannan (n=6 repeat units, glc beta-1,4 man) + 5 H2O => 2 D-Glucose + 4 D-Mannose | cytosol | - | k141_284_102 | -
Mannase | H2O + Mannotetraose => D-Mannose + Mannotriose (beta-1,4) | cytosol | - | k141_284_102 | -
Mannase | H2O + Mannotriose (beta-1,4) => D-Mannose + Mannobiose (beta-1,4) | cytosol | - | k141_284_102 | -
Mannase | H2O + Mannobiose (beta-1,4) => 2 D-Mannose | cytosol | - | k141_284_102 | -

Subsystem: Mannan Metabolism